One subsystem of Path2Models BMID000000140549, a genome-scale metabolic model of Shewanella frigidimarina (strain NCIMB 400): 31 reactions and 57 genes.
The model assigns no subsystems; reactions are grouped by the KEGG pathway of their KEGG reaction, so a group may be only a fragment of its pathway. Arrows are two-way because the pipeline did not curate directions.

- H2O + cis-aconitate(3-) <-> isocitrate(3-) in the intracellular. isocitrate hydro-lyase (cis-aconitate-forming) (EC 4.2.1.3), encoded by acnA [Sfri_0230] or acnD [Sfri_1859] or acnB [Sfri_3771].
- isocitrate(3-) <-> succinate(2-) + glyoxylate in the intracellular. isocitrate glyoxylate-lyase (succinate-forming) (EC 4.1.3.1), encoded by aceA [Sfri_1102] or SFRI_RS16200 [Sfri_3139].
- L-serine + glyoxylate <-> glycine + 3-hydroxypyruvate in the intracellular. L-Serine:glyoxylate aminotransferase (EC 2.6.1.45), encoded by SFRI_RS02195 [Sfri_0426] or glyA [Sfri_1033].
- (6R)-5,10-methylenetetrahydrofolate + H2O + glycine <-> L-serine + (6S)-5,6,7,8-tetrahydrofolate in the intracellular. 5,10-Methylenetetrahydrofolate:glycine hydroxymethyltransferase (EC 2.1.2.1), encoded by glyA [Sfri_1033] or gcvT [Sfri_3151] or MetaCyc_GIXS_1076_MONOMER.
- H2O + 10-formyltetrahydrofolate(2-) <-> H(+) + formate + (6S)-5,6,7,8-tetrahydrofolate in the intracellular. 10-Formyltetrahydrofolate amidohydrolase (EC 3.5.1.10), encoded by purU [Sfri_1265] or MetaCyc_GIXS_1316_MONOMER.
- formate + NAD(+) <-> NADH(2-) + CO(2) in the intracellular. Formate:NAD+ oxidoreductase (EC 1.2.1.2), encoded by fdh3B [Sfri_0058] or SFRI_RS00310 [Sfri_0059] or fdhF [Sfri_0792] or MetaCyc_GIXS_54_MONOMER or MetaCyc_GIXS_787_MONOMER or MetaCyc_GIXS_832_MONOMER.
- glycine + (6S)-5,6,7,8-tetrahydrofolate + NAD(+) <-> NADH(2-) + CO(2) + NH4(+) + (6R)-5,10-methylenetetrahydrofolate in the intracellular. glycine synthase (EC 1.4.4.2, 1.8.1.4, 2.1.2.10), encoded by gcvH [Sfri_3150] or gcvT [Sfri_3151] or MetaCyc_GIXS_3265_MONOMER.
- H(+) + CO(2) + ferrocytochrome b1 <-> formate + ferricytochrome b1 in the intracellular. Formate:ferricytochrome-b1 oxidoreductase (EC 1.2.2.1), encoded by MetaCyc_GIXS_54_MONOMER or MetaCyc_GIXS_832_MONOMER.
- formate + L-glutamate <-> N-formyl-L-glutamate(2-) + H2O in the intracellular. N-Formyl-L-glutamate amidohydrolase (EC 3.5.1.68), no gene assigned.
- H(+) + NADH(2-) + oxaloacetate <-> NAD(+) + (S)-malate in the intracellular. (S)-malate:NAD+ oxidoreductase (EC 1.1.1.299, 1.1.1.37, 1.1.1.38), encoded by mdh [Sfri_3173] or MetaCyc_GIXS_3287_MONOMER.
- H2O + acetyl-CoA(4-) + glyoxylate <-> H(+) + CoA + (S)-malate in the intracellular. acetyl-CoA:glyoxylate C-acetyltransferase (thioester-hydrolysing, carboxymethyl-forming) (EC 2.3.3.9, 4.1.3.2), encoded by aceB [Sfri_1101] or SFRI_RS16190 [Sfri_3137] or SFRI_RS20075 [Sfri_3904] or MetaCyc_GIXS_1151_MONOMER or MetaCyc_GIXS_3251_MONOMER or MetaCyc_GIXS_4033_MONOMER.
- H(+) + NADH(2-) + 3-hydroxypyruvate <-> D-glycerate + NAD(+) in the intracellular. D-Glycerate:NAD+ 2-oxidoreductase (EC 1.1.1.26, 1.1.1.29, 1.1.1.79, 1.1.1.81), encoded by SFRI_RS15865 [Sfri_3072].
- H(+) + 3-phospho-D-glycerate + ADP <-> D-glycerate + ATP in the intracellular. ATP:(R)-glycerate 3-phosphotransferase (EC 2.7.1.31), encoded by SFRI_RS13555 [Sfri_2642] or MetaCyc_GIXS_2730_MONOMER.
- H(+) + NADH(2-) + 2-hydroxy-3-oxopropanoate <-> D-glycerate + NAD(+) in the intracellular. (R)-Glycerate:NAD+ oxidoreductase (EC 1.1.1.-, 1.1.1.60), encoded by SFRI_RS07730 [Sfri_1503].
- H(+) + 2-hydroxy-3-oxopropanoate + NADPH <-> D-glycerate + NADP(+) in the intracellular. (R)-Glycerate:NADP+ oxidoreductase (EC 1.1.1.60), encoded by SFRI_RS07730 [Sfri_1503] or MetaCyc_GIXS_1562_MONOMER.
- H(+) + 3-hydroxypyruvate + NADPH <-> D-glycerate + NADP(+) in the intracellular. D-Glycerate:NADP+ 2-oxidoreductase (EC 1.1.1.79, 1.1.1.81, 1.1.1.92), encoded by SFRI_RS15865 [Sfri_3072].
- H(+) + NADPH + glyoxylate <-> glycolate + NADP(+) in the intracellular. glycolate:NADP+ oxidoreductase (EC 1.1.1.26, 1.1.1.79), encoded by SFRI_RS15865 [Sfri_3072].
- H2O + 2-phosphonatoglycolate(3-) <-> glycolate + phosphate in the intracellular. 2-Phosphoglycolate phosphohydrolase (EC 3.1.3.18), encoded by SFRI_RS01980 [Sfri_0382] or SFRI_RS07675 [Sfri_1492] or SFRI_RS10965 [Sfri_2132] or MetaCyc_GIXS_398_MONOMER or MetaCyc_GIXS_2206_MONOMER.
- H(+) + NADH(2-) + glyoxylate <-> glycolate + NAD(+) in the intracellular. Glycolate:NAD+ oxidoreductase (EC 1.1.1.26, 1.1.1.29, 1.1.1.79), encoded by SFRI_RS15865 [Sfri_3072].
- hydrogen peroxide + glyoxylate <-> glycolate + dioxygen in the intracellular. Glycolate:oxygen 2-oxidoreductase (EC 1.1.3.-, 1.1.3.15), encoded by SFRI_RS15865 [Sfri_3072].
- AH2 + glyoxylate <-> glycolate + an oxidized electron acceptor in the intracellular. glycolate:acceptor 2-oxidoreductase (EC 1.1.99.14), encoded by SFRI_RS15865 [Sfri_3072].
- 2 H2O + dioxygen <-> 2 hydrogen peroxide in the intracellular. hydrogen-peroxide:hydrogen-peroxide oxidoreductase (EC 1.11.1.21, 1.11.1.6), encoded by katB [Sfri_0563] or MetaCyc_GIXS_586_MONOMER or MetaCyc_GIXS_1986_MONOMER or MetaCyc_GIXS_3236_MONOMER.
- 2 H(+) + 3-phospho-D-glycerate + 2-phosphonatoglycolate(3-) <-> D-ribulose 1,5-bisphosphate(4-) + dioxygen in the intracellular. D-Ribulose 1,5-bisphosphate oxygenase (EC 4.1.1.-, 4.1.1.39), encoded by SFRI_RS02675 [Sfri_0519].
- H(+) + L-glutamine zwitterion + ADP + phosphate <-> NH4(+) + ATP + L-glutamate in the intracellular. L-Glutamate:ammonia ligase (ADP-forming) (EC 6.3.1.2), encoded by glnA [Sfri_0325] or SFRI_RS15560 [Sfri_3011] or glsB [Sfri_2870] or MetaCyc_GIXS_341_MONOMER or MetaCyc_GIXS_3125_MONOMER.
- 2-oxoglutarate + glycine <-> glyoxylate + L-glutamate in the intracellular. Glycine:2-oxoglutarate aminotransferase (EC 2.6.1.4, 2.6.1.44), encoded by SFRI_RS02195 [Sfri_0426].
- 2 H(+) + 2 reduced ferredoxin + 2-oxoglutarate + L-glutamine zwitterion <-> 2 oxidized ferredoxin + 2 L-glutamate in the intracellular. L-glutamate:ferredoxin oxidoreductase (transaminating) (EC 1.4.7.1), encoded by MetaCyc_GIXS_657_MONOMER.
- pyruvate + glyoxylate <-> 4-hydroxy-2-oxoglutarate(2-) in the intracellular. 4-hydroxy-2-oxoglutarate glyoxylate-lyase (pyruvate-forming) (EC 4.1.1.3, 4.1.2.14, 4.1.3.16), encoded by SFRI_RS09745 [Sfri_1895].
- H2O + cis-aconitate(3-) <-> citrate in the intracellular. citrate hydro-lyase (cis-aconitate-forming) (EC 4.2.1.3, 4.2.1.4), encoded by acnA [Sfri_0230] or acnD [Sfri_1859] or acnB [Sfri_3771] or MetaCyc_GIXS_246_MONOMER or MetaCyc_GIXS_1925_MONOMER or MetaCyc_GIXS_3889_MONOMER.
- H2O + acetyl-CoA(4-) + oxaloacetate <-> H(+) + CoA + citrate in the intracellular. acetyl-CoA:oxaloacetate C-acetyltransferase (thioester-hydrolysing) (EC 2.3.3.1, 2.3.3.3, 4.1.3.7), encoded by SFRI_RS12075 [Sfri_2348] or MetaCyc_GIXS_2431_MONOMER.
- CoA + acetoacetyl-CoA(4-) <-> 2 acetyl-CoA(4-) in the intracellular. Acetyl-CoA:acetyl-CoA C-acetyltransferase (EC 2.3.1.16, 2.3.1.9), encoded by SFRI_RS06875 [Sfri_1338] or SFRI_RS10615 [Sfri_2063].
- H2O + crotonoyl-CoA(4-) <-> (R)-3-hydroxybutanoyl-CoA(4-) in the intracellular. (3R)-3-Hydroxybutanoyl-CoA hydro-lyase (EC 1.1.1.36, 4.2.1.55), encoded by MetaCyc_GIXS_1393_MONOMER.

Genes: acnA, acnD, acnB, MetaCyc_GIXS_246_MONOMER, MetaCyc_GIXS_1925_MONOMER, MetaCyc_GIXS_3889_MONOMER, SFRI_RS12075, MetaCyc_GIXS_2431_MONOMER, mdh, MetaCyc_GIXS_3287_MONOMER, SFRI_RS06875, SFRI_RS10615, glnA, SFRI_RS15560, glsB, MetaCyc_GIXS_341_MONOMER, MetaCyc_GIXS_3125_MONOMER, SFRI_RS13555, MetaCyc_GIXS_2730_MONOMER, SFRI_RS02195, glyA, SFRI_RS15865, gcvT, MetaCyc_GIXS_1076_MONOMER, aceB, SFRI_RS16190, SFRI_RS20075, MetaCyc_GIXS_1151_MONOMER, MetaCyc_GIXS_3251_MONOMER, MetaCyc_GIXS_4033_MONOMER, SFRI_RS09745, aceA, SFRI_RS16200, purU, MetaCyc_GIXS_1316_MONOMER, fdh3B, SFRI_RS00310, fdhF, MetaCyc_GIXS_54_MONOMER, MetaCyc_GIXS_787_MONOMER, MetaCyc_GIXS_832_MONOMER, SFRI_RS07730, MetaCyc_GIXS_1562_MONOMER, SFRI_RS01980, SFRI_RS07675, SFRI_RS10965, MetaCyc_GIXS_398_MONOMER, MetaCyc_GIXS_2206_MONOMER, gcvH, MetaCyc_GIXS_3265_MONOMER, katB, MetaCyc_GIXS_586_MONOMER, MetaCyc_GIXS_1986_MONOMER, MetaCyc_GIXS_3236_MONOMER, SFRI_RS02675, MetaCyc_GIXS_1393_MONOMER, MetaCyc_GIXS_657_MONOMER

Subsystem: Glyoxylate and dicarboxylate metabolism